One subsystem of KBase model GCF_000612485.1, a genome-scale metabolic model of Bordetella holmesii ATCC 51541: 5 reactions and 10 genes.
The model file names no subsystems; reactions are grouped by the subsystem or pathway that their identifiers have in BiGG, VMH, KEGG or MetaCyc, so a group may be only a fragment of its pathway.

reaction | equation | compartment | EC | gene rule | PMID
Glutathione:hydrogen-peroxide oxidoreductase | H2O2 + 2 GSH => 2 H2O + Oxidized glutathione | cytosol | 1.11.1.9 | D560_RS15505 | -
glutathione:NADP+ oxidoreductase | NADP + 2 GSH <=> NADPH + H+ + Oxidized glutathione | cytosol | 1.6.4.2, 1.8.1.7 | D560_RS17090 | -
glutathione gamma-glutamylaminopeptidase | H2O + GSH <=> L-Glutamate + Cys-Gly | cytosol | 2.3.2.2, 3.4.19.13 | D560_RS04490 and D560_RS03760 | -
L-Glutamate:L-cysteine gamma-ligase (ADP-forming) | ATP + L-Glutamate + L-Cysteine => ADP + Phosphate + H+ + gamma-Glutamylcysteine | cytosol | 6.3.2.2 | D560_RS08105 | -
L-cysteinylglycine dipeptidase | H2O + Cys-Gly <=> Glycine + L-Cysteine | cytosol | 3.4.11.1, 3.4.11.2, 3.4.11.23 | (D560_RS15785 and D560_RS05680) or D560_RS10535 or D560_RS11770 or D560_RS10645 or D560_RS10645 | -

Genes: D560_RS08105, D560_RS15785, D560_RS05680, D560_RS10535, D560_RS11770, D560_RS10645, D560_RS15505, D560_RS04490, D560_RS03760, D560_RS17090

Subsystem: Glutathione metabolism